322095.118 (emmamglass/ProbioticsAndWomensHealth): Sulfur metabolism
Organism: Porphyromonas somerae
3 reactions and 4 genes.
The model file names no subsystems; reactions are grouped by the subsystem or pathway that their identifiers have in BiGG, VMH, KEGG or MetaCyc, so a group may be only a fragment of its pathway.
The model names genes by KEGG entries, such as lre:Lreu_0829. These are probably homologs, not this organism's own genes.

1. Phosphoadenylyl-Sulfate Reductase (Thioredoxin), EC 1.8.4.8
   trdrd + 3-phosphoadenylylsulfate <-> Adenosine 3-5-bisphosphate + Sulfite + trdox + H+  (cytosol)
   Genes: lre:Lreu_0829 or acac:EYQ97_16365

2. alkanesulfonate, reduced-FMN:oxygen oxidoreductase, EC 1.14.14.5
   Alkanesulfonate + O2 + FMNH2 <-> RCHO + H2O + FMN + Sulfite  (cytosol)
   Genes: pam:PANA_1376

3. 3'-Phospho-5'-Adenylyl Sulfate 3'-Phosphohydrolase, EC 3.1.3.7
   H2O + 3-phosphoadenylylsulfate -> Phosphate + APS  (cytosol)
   Genes: pcag:NCTC12856_00699

Genes: lre:Lreu_0829, acac:EYQ97_16365, pcag:NCTC12856_00699, pam:PANA_1376